# Biosynthesis of nucleotide sugars - Cardiocondyla obscurior
KEGG pathway cobs01250
Organism: Cardiocondyla obscurior (Eukaryotes > Animals > Insects > Hymenoptera)
Genes are placed on KEGG's reference pathway by orthology. The organism may not use every step.
Only part of this genome's gene assignments is listed here.
Class: Pathway map

[UDP-GlcNAc biosynthesis, eukaryotes, Fru-6P => UDP-GlcNAc (module M00892, complete in this genome)]
(1) D-Fructose 6-phosphate => D-Glucosamine 6-phosphate. L-Glutamine + D-Fructose 6-phosphate <=> L-Glutamate + D-Glucosamine 6-phosphate (R00768, EC 2.6.1.16). Catalysed by glutamine---fructose-6-phosphate transaminase (isomerizing): 139108781.
(2) D-Glucosamine 6-phosphate => N-Acetyl-D-glucosamine 6-phosphate. Acetyl-CoA + D-Glucosamine 6-phosphate <=> CoA + N-Acetyl-D-glucosamine 6-phosphate (R02058, EC 2.3.1.4). Catalysed by glucosamine-phosphate N-acetyltransferase: Gnpnat (139113486).
(3) N-Acetyl-D-glucosamine 6-phosphate <=> N-Acetyl-alpha-D-glucosamine 1-phosphate (R08193, EC 5.4.2.3). Catalysed by phosphoacetylglucosamine mutase: Nst (139107825).
(4) N-Acetyl-alpha-D-glucosamine 1-phosphate => UDP-N-acetyl-alpha-D-glucosamine. UTP + N-Acetyl-alpha-D-glucosamine 1-phosphate <=> Diphosphate + UDP-N-acetyl-alpha-D-glucosamine (R00416, EC 2.7.7.23). Catalysed by UDP-N-acetylglucosamine/UDP-N-acetylgalactosamine diphosphorylase: Mmy (139101207).

[UDP-Glc biosynthesis, Glc => UDP-Glc (module M00549, complete in this genome)]
(1) alpha-D-Glucose => alpha-D-Glucose 6-phosphate. ATP + alpha-D-Glucose <=> ADP + alpha-D-Glucose 6-phosphate (R01786, EC 2.7.1.1). Catalysed by hexokinase: 139107871, Hex-a (139108031).
(2) alpha-D-Glucose 6-phosphate => D-Glucose 1-phosphate. D-Glucose 1-phosphate <=> alpha-D-Glucose 6-phosphate (R00959, EC 5.4.2.2). Catalysed by phosphoglucomutase: Pgm1 (139113365); phosphoglucomutase / phosphopentomutase: Pgm2a (139112272).
(3) D-Glucose 1-phosphate => UDP-glucose. UTP + D-Glucose 1-phosphate <=> Diphosphate + UDP-glucose (R00289, EC 2.7.7.9). Catalysed by UTP--glucose-1-phosphate uridylyltransferase: Ugp (139104406).

[GDP-Man biosynthesis, Man => GDP-Man (module M01015, complete in this genome)]
(1) D-Mannose => D-Mannose 6-phosphate. ATP + D-Mannose <=> ADP + D-Mannose 6-phosphate (R01326, EC 2.7.1.1). Catalysed by hexokinase: 139107871, Hex-a.
(2) D-Mannose 6-phosphate <=> D-Mannose 1-phosphate (R01818, EC 5.4.2.8). Catalysed by phosphomannomutase: Pmm2 (139110759).
(3) D-Mannose 1-phosphate => GDP-mannose. GTP + D-Mannose 1-phosphate <=> Diphosphate + GDP-mannose (R00885, EC 2.7.7.13). Catalysed by mannose-1-phosphate guanylyltransferase: Gmppb (139102111), Gmppa (139107536).

[UDP-Gal biosynthesis, Gal => UDP-Gal (module M00554, complete in this genome)]
(1) alpha-D-Galactose => alpha-D-Galactose 1-phosphate. ATP + alpha-D-Galactose <=> ADP + alpha-D-Galactose 1-phosphate (R01092, EC 2.7.1.6). Catalysed by galactokinase: 139103200.
(2) alpha-D-Galactose 1-phosphate => UDP-alpha-D-galactose. UDP-glucose + alpha-D-Galactose 1-phosphate <=> D-Glucose 1-phosphate + UDP-alpha-D-galactose (R00955, EC 2.7.7.12). Catalysed by UDPglucose--hexose-1-phosphate uridylyltransferase: Galt (139102866).

[GDP-L-Fuc biosynthesis, GDP-Man => GDP-L-Fuc (module M01016, complete in this genome)]
(1) GDP-mannose => GDP-4-dehydro-6-deoxy-D-mannose. GDP-mannose <=> GDP-4-dehydro-6-deoxy-D-mannose + H2O (R00888, EC 4.2.1.47). Catalysed by GDPmannose 4,6-dehydratase: Gmd (139101439).
(2) GDP-4-dehydro-6-deoxy-D-mannose => GDP-L-fucose. GDP-L-fucose + NADP+ <=> GDP-4-dehydro-6-deoxy-D-mannose + NADPH + H+ (R05692, EC 1.1.1.271). Catalysed by GDP-L-fucose synthase: Gmer (139104172).

[UDP-Xyl/L-Ara biosynthesis, UDP-Glc => UDP-Xyl => UDP-L-Ala (module M00997, partly present)]
(1) UDP-glucose => UDP-glucuronate. UDP-glucose + H2O + 2 NAD+ <=> UDP-glucuronate + 2 NADH + 2 H+ (R00286, EC 1.1.1.22). Catalysed by UDPglucose 6-dehydrogenase: Sgl (139110501).
(2) UDP-glucuronate => UDP-D-xylose. UDP-glucuronate <=> UDP-D-xylose + CO2 (R01384, EC 4.1.1.35). Catalysed by UDP-glucuronate decarboxylase: Uxs (139110372).
(3) UDP-D-xylose <=> UDP-L-arabinose. Reaction R01473.

[Further reactions]
* N-Acetylneuraminate 9-phosphate => N-Acetylneuraminate. N-Acetylneuraminate 9-phosphate + H2O <=> N-Acetylneuraminate + Orthophosphate (R01805, EC 3.1.3.29). Catalysed by N-acylneuraminate-9-phosphatase: 139108087.
* D-Fructose 6-phosphate <=> D-Mannose 6-phosphate. D-Mannose 6-phosphate <=> D-Fructose 6-phosphate (R00772, EC 5.3.1.8). Catalysed by mannose-6-phosphate isomerase: Mpi (139102879).
* N-Acetyl-alpha-D-galactosamine 1-phosphate => UDP-N-acetyl-D-galactosamine. UTP + N-Acetyl-alpha-D-galactosamine 1-phosphate <=> Diphosphate + UDP-N-acetyl-D-galactosamine (R10183, EC 2.7.7.83). Catalysed by UDP-N-acetylglucosamine/UDP-N-acetylgalactosamine diphosphorylase: Mmy.
* myo-Inositol => D-Glucuronate. myo-Inositol + Oxygen <=> D-Glucuronate + H2O (R01184, EC 1.13.99.1). Catalysed by inositol oxygenase: Miox (139113255).
* N-Acetyl-D-glucosamine => N-Acetyl-D-glucosamine 6-phosphate. ATP + N-Acetyl-D-glucosamine <=> ADP + N-Acetyl-D-glucosamine 6-phosphate (R01201, EC 2.7.1.59). Catalysed by N-acetylglucosamine kinase: Nagk (139106474).
* UDP-glucose <=> UDP-alpha-D-galactose (R00291, EC 5.1.3.2). Catalysed by UDP-glucose 4-epimerase: Gale (139108040).
* alpha-D-Glucose 6-phosphate <=> D-Fructose 6-phosphate (R13199, EC 5.3.1.9). Catalysed by glucose-6-phosphate isomerase: Pgi (139101151).
* D-Fructose => D-Fructose 6-phosphate. ATP + D-Fructose <=> ADP + D-Fructose 6-phosphate (R00760, EC 2.7.1.1). Catalysed by hexokinase: 139107871, Hex-a.
* D-Glucosamine => D-Glucosamine 6-phosphate. ATP + D-Glucosamine <=> ADP + D-Glucosamine 6-phosphate (R01961, EC 2.7.1.1). Catalysed by hexokinase: 139107871, Hex-a.
* N-Acetyl-D-galactosamine => N-Acetyl-alpha-D-galactosamine 1-phosphate. N-Acetyl-D-galactosamine + ATP <=> N-Acetyl-alpha-D-galactosamine 1-phosphate + ADP (R08967, EC 2.7.1.157). Catalysed by N-acetylgalactosamine kinase: Galk (139103157).

[Modules complete in this genome]
* UDP-Glc biosynthesis, Glc => UDP-Glc (M00549)
* UDP-Gal biosynthesis, Gal => UDP-Gal (M00554)
* UDP-GlcNAc biosynthesis, eukaryotes, Fru-6P => UDP-GlcNAc (M00892)
* GDP-L-Fuc biosynthesis, GDP-Man => GDP-L-Fuc (M01016)
* UDP-GlcNAc biosynthesis, GlcNAc => UDP-GlcNAc (M01003)
* GDP-Man biosynthesis, Man => GDP-Man (M01015)
* GDP-Man biosynthesis, Fru-6P => GDP-Man (M01000)
